One subsystem of EMBL GEMs Acidipropionibacterium acidipropionici CGMCC 1 2230, a genome-scale metabolic model of Acidipropionibacterium acidipropionici CGMCC 1 2230: 3 reactions and 2 genes.
The model file names no subsystems; reactions are grouped by the subsystem or pathway that their identifiers have in BiGG, VMH, KEGG or MetaCyc, so a group may be only a fragment of its pathway.

1. L-2,3,4,5-tetrahydrodipicolinate N2-acetyltransferase, EC 2.3.1.89
   Acetyl-CoA + H2O + 2,3,4,5-Tetrahydrodipicolinate => CoA + N-Acetyl-L-2-amino-6-oxopimelate  (cytosol)
   Genes: ASQ49_RS02490

2. E N-acetyl-L,L-diaminopimelate aminotransferase, EC 2.6.1.-
   L-Glutamate + N-Acetyl-L-2-amino-6-oxopimelate <=> 2-Oxoglutarate + N6-Acetyl-LL-2,6-diaminoheptanedioate  (cytosol)
   Genes: ASQ49_RS09835

3. N-acetyl-L,L-diaminopimelate deacetylase, EC 3.5.1.47
   H2O + N6-Acetyl-LL-2,6-diaminoheptanedioate <=> LL-2,6-Diaminoheptanedioate + Acetate  (cytosol)

Subsystem: Lysine biosynthesis